pentose phosphate pathway in Arabidopsis thaliana
Subsystem of Arnold2014_WT_cold_Loopless_100220 (HAHerrmann/FluxSamplingCol0Fum2), a genome-scale metabolic model of Arabidopsis thaliana. It holds 5 reactions and 15 genes.

1. G6P dehydrogenase (G6PDH_h), EC 1.1.1.49
   NADP+ + Glucose 6-phosphate -> H+, proton + Glucono-delta-lactone-6-phosphate + NADPH  (chloroplast)
   Genes: G6PD2 or G6PD3 or G6PD5 or G6PD1 or G6PD4 Closed in the default model.

2. 6-Phosphogluconolactonase (6PGL_h), EC 3.1.1.31
   Glucono-delta-lactone-6-phosphate + H2O, water -> 6-Phospho-D-gluconate + H+, proton  (chloroplast)
   Genes: PGL1 or PGL2 or PGL5 or PGL4 or EMB2024 Closed in the default model.

3. 6PG dehydrogenase (6PGDHNAD_h), EC 1.1.1.44
   6-Phospho-D-gluconate + NAD+ -> CO2, carbon dioxide + Ribulose 5-phosphate + NADH  (chloroplast)
   Genes: AT3G02360 or AT1G64190 or AT5G41670 Closed in the default model.

4. 6PG dehydrogenase (6PGDHNADP_h), EC 1.1.1.44
   NADP+ + 6-Phospho-D-gluconate -> NADPH + CO2, carbon dioxide + Ribulose 5-phosphate  (chloroplast)
   Genes: AT3G02360 or AT1G64190 or AT5G41670 Closed in the default model.

5. Transaldolase (TA_h), EC 2.2.1.2
   Glyceraldehyde 3-phosphate + Sedoheptulose 7-phosphate -> Erythrose 4-phosphate + Fructose 6-phosphate  (chloroplast)
   Genes: TRA2 or AT1G12230 Closed in the default model.

Genes: G6PD2, G6PD3, G6PD5, G6PD1, G6PD4, PGL1, PGL2, PGL5, PGL4, EMB2024, AT3G02360, AT1G64190, AT5G41670, TRA2, AT1G12230